Nucleotide metabolism - Taylorella asinigenitalis MCE3
KEGG pathway tas01232
Organism: Taylorella asinigenitalis MCE3 (Prokaryotes > Bacteria > Betaproteobacteria > Taylorella)
Derived from the reference map by orthology, which does not show that the pathway is active here.
Class: Pathway map

Deoxyribonucleotide biosynthesis, ADP/GDP/CDP/UDP => dATP/dGTP/dCTP/dUTP (module M00053, complete in this genome):
(1) ADP => dADP. dADP + Thioredoxin disulfide + H2O <=> Thioredoxin + ADP (R02017, EC 1.17.4.1). Catalysed by ribonucleoside-diphosphate reductase alpha chain: TASI_0801; ribonucleoside-diphosphate reductase beta chain: TASI_0802.
(2) dADP <=> dATP. ATP + dADP <=> ADP + dATP (R01137, EC 2.7.4.6). Catalysed by nucleoside-diphosphate kinase: TASI_0756.
(3) New starting compound: GDP => dGDP. dGDP + Thioredoxin disulfide + H2O <=> GDP + Thioredoxin (R02019, EC 1.17.4.1). Catalysed by ribonucleoside-diphosphate reductase alpha chain: TASI_0801; ribonucleoside-diphosphate reductase beta chain: TASI_0802.
(4) dGDP <=> dGTP. ATP + dGDP <=> ADP + dGTP (R01857, EC 2.7.4.6). Catalysed by nucleoside-diphosphate kinase: TASI_0756.
(5) New starting compound: CDP => dCDP. dCDP + Thioredoxin disulfide + H2O <=> Thioredoxin + CDP (R02024, EC 1.17.4.1). Catalysed by ribonucleoside-diphosphate reductase alpha chain: TASI_0801; ribonucleoside-diphosphate reductase beta chain: TASI_0802.
(6) dCDP <=> dCTP. ATP + dCDP <=> ADP + dCTP (R02326, EC 2.7.4.6). Catalysed by nucleoside-diphosphate kinase: TASI_0756.
(7) New starting compound: UDP <=> dUDP. dUDP + Thioredoxin disulfide + H2O <=> Thioredoxin + UDP (R02018, EC 1.17.4.1). Catalysed by ribonucleoside-diphosphate reductase alpha chain: TASI_0801; ribonucleoside-diphosphate reductase beta chain: TASI_0802.
(8) dUDP <=> dUTP. ATP + dUDP <=> ADP + dUTP (R02331, EC 2.7.4.6). Catalysed by nucleoside-diphosphate kinase: TASI_0756.

Pyrimidine deoxyribonucleotide biosynthesis, UDP => dTTP (module M00938, complete in this genome):
(1) UDP <=> dUDP. Reaction R02018 (TASI_0801, TASI_0802), as in step 7 of module M00053.
(2) dUDP <=> dUTP. Reaction R02331 (TASI_0756), as in step 8 of module M00053.
(3) dUTP => dUMP. dUTP + H2O <=> dUMP + Diphosphate (R02100, EC 3.6.1.23). Catalysed by dUTP diphosphatase: TASI_1095.
(4) dUMP => dTMP. dUMP + 5,10-Methylenetetrahydrofolate <=> Dihydrofolate + dTMP (R02101, EC 2.1.1.45). Catalysed by thymidylate synthase: TASI_0326.
(5) dTMP => dTDP. ATP + dTMP <=> ADP + dTDP (R02094, EC 2.7.4.9). Catalysed by dTMP kinase: TASI_0863.
(6) dTDP <=> dTTP. ATP + dTDP <=> ADP + dTTP (R02093, EC 2.7.4.6). Catalysed by nucleoside-diphosphate kinase: TASI_0756.

Guanine ribonucleotide biosynthesis, IMP => GDP,GTP (module M00050, complete in this genome):
(1) IMP => Xanthosine 5'-phosphate. IMP + NAD+ + H2O <=> Xanthosine 5'-phosphate + NADH + H+ (R01130, EC 1.1.1.205). Catalysed by IMP dehydrogenase: TASI_0718.
(2) Xanthosine 5'-phosphate => GMP. ATP + Xanthosine 5'-phosphate + Ammonia <=> AMP + Diphosphate + GMP (R01230, EC 6.3.5.2). Catalysed by GMP synthase (glutamine-hydrolysing): TASI_0720. Alternatively: ATP + Xanthosine 5'-phosphate + L-Glutamine + H2O <=> AMP + Diphosphate + GMP + L-Glutamate (R01231, EC 6.3.5.2). Catalysed by GMP synthase (glutamine-hydrolysing): TASI_0720.
(3) GMP <=> GDP. ATP + GMP <=> ADP + GDP (R00332, EC 2.7.4.8). Catalysed by guanylate kinase: TASI_0974.
(4) GDP <=> GTP. ATP + GDP <=> ADP + GTP (R00330, EC 2.7.4.6). Catalysed by nucleoside-diphosphate kinase: TASI_0756.

Pyrimidine ribonucleotide biosynthesis, UMP => UDP/UTP,CDP/CTP (module M00052, complete in this genome):
(1) UMP <=> UDP. ATP + UMP <=> ADP + UDP (R00158, EC 2.7.4.22). Catalysed by uridylate kinase: TASI_0887.
(2) UDP <=> UTP. ATP + UDP <=> ADP + UTP (R00156, EC 2.7.4.6). Catalysed by nucleoside-diphosphate kinase: TASI_0756.
(3) UTP => CTP. ATP + UTP + Ammonia <=> ADP + Orthophosphate + CTP (R00571, EC 6.3.4.2). Catalysed by CTP synthase: TASI_1052. Alternatively: ATP + UTP + L-Glutamine + H2O <=> ADP + Orthophosphate + CTP + L-Glutamate (R00573, EC 6.3.4.2). Catalysed by CTP synthase: TASI_1052.
(4) CTP <=> CDP. ATP + CDP <=> ADP + CTP (R00570, EC 2.7.4.6). Catalysed by nucleoside-diphosphate kinase: TASI_0756.

Adenine ribonucleotide biosynthesis, IMP => ADP,ATP (module M00049, complete in this genome):
(1) IMP => N6-(1,2-Dicarboxyethyl)-AMP. GTP + IMP + L-Aspartate <=> GDP + Orthophosphate + N6-(1,2-Dicarboxyethyl)-AMP (R01135, EC 6.3.4.4). Catalysed by adenylosuccinate synthase: TASI_0768.
(2) N6-(1,2-Dicarboxyethyl)-AMP => AMP. N6-(1,2-Dicarboxyethyl)-AMP <=> Fumarate + AMP (R01083, EC 4.3.2.2). Catalysed by adenylosuccinate lyase: TASI_0586.
(3) AMP <=> ADP. ATP + AMP <=> 2 ADP (R00127, EC 2.7.4.3). Catalysed by adenylate kinase: TASI_0920.
(4) ADP <=> ATP. ATP + NDP <=> ADP + Nucleoside triphosphate (R00331, EC 2.7.4.6). Catalysed by nucleoside-diphosphate kinase: TASI_0756.

Further reactions:
- IMP => Inosine. IMP + H2O <=> Inosine + Orthophosphate (R01126, EC 3.1.3.5). Catalysed by 5'/3'-nucleotidase: TASI_0736.
- AMP => Adenosine. AMP + H2O <=> Adenosine + Orthophosphate (R00183, EC 3.1.3.5). Catalysed by 5'/3'-nucleotidase: TASI_0736.
- GMP => Guanosine. GMP + H2O <=> Guanosine + Orthophosphate (R01227, EC 3.1.3.5). Catalysed by 5'/3'-nucleotidase: TASI_0736.
- Adenine <=> AMP. AMP + Diphosphate <=> Adenine + 5-Phospho-alpha-D-ribose 1-diphosphate (R00190, EC 2.4.2.7). Catalysed by adenine phosphoribosyltransferase: TASI_0245.
- dGTP => Deoxyguanosine. dGTP + H2O <=> Deoxyguanosine + Triphosphate (R01856, EC 3.1.5.1). Catalysed by dGTPase: TASI_1471.
- dGMP => Deoxyguanosine. dGMP + H2O <=> Deoxyguanosine + Orthophosphate (R01968, EC 3.1.3.5). Catalysed by 5'/3'-nucleotidase: TASI_0736.
- dGMP <=> dGDP. ATP + dGMP <=> ADP + dGDP (R02090, EC 2.7.4.8). Catalysed by guanylate kinase: TASI_0974.
- Cytosine => Uracil. Cytosine + H2O <=> Uracil + Ammonia (R00974, EC 3.5.4.1). Catalysed by cytosine/creatinine deaminase: TASI_1310.
- Uracil => UMP. UMP + Diphosphate <=> Uracil + 5-Phospho-alpha-D-ribose 1-diphosphate (R00966, EC 2.4.2.9). Catalysed by uracil phosphoribosyltransferase: TASI_1336.
- UMP => Uridine. UMP + H2O <=> Uridine + Orthophosphate (R00963, EC 3.1.3.5). Catalysed by 5'/3'-nucleotidase: TASI_0736.
- CMP => Cytidine. CMP + H2O <=> Cytidine + Orthophosphate (R00511, EC 3.1.3.5). Catalysed by 5'/3'-nucleotidase: TASI_0736.
- CMP <=> CDP. ATP + CMP <=> ADP + CDP (R00512, EC 2.7.4.25). Catalysed by CMP/dCMP kinase: TASI_0608.
- dUMP => dUDP. ATP + dUMP <=> ADP + dUDP (R02098, EC 2.7.4.9). Catalysed by dTMP kinase: TASI_0863.
- dUMP => Deoxyuridine. dUMP + H2O <=> Deoxyuridine + Orthophosphate (R02102, EC 3.1.3.5). Catalysed by 5'/3'-nucleotidase: TASI_0736.
- dCMP => Deoxycytidine. dCMP + H2O <=> Deoxycytidine + Orthophosphate (R01664, EC 3.1.3.5). Catalysed by 5'/3'-nucleotidase: TASI_0736.
- dCMP <=> dCDP. ATP + dCMP <=> ADP + dCDP (R01665, EC 2.7.4.25). Catalysed by CMP/dCMP kinase: TASI_0608.
- dCTP => dUTP. dCTP + H2O <=> dUTP + Ammonia (R02325, EC 3.5.4.13). Catalysed by dCTP deaminase: TASI_0320.
- dTMP => Thymidine. dTMP + H2O <=> Thymidine + Orthophosphate (R01569, EC 3.1.3.5). Catalysed by 5'/3'-nucleotidase: TASI_0736.
- dTTP => dTMP. dTTP + H2O <=> dTMP + Diphosphate (R11323, EC 3.6.1.-). Catalysed by nucleoside triphosphate pyrophosphatase: TASI_0574.
- Adenosine <=> AMP. ATP + Adenosine <=> ADP + AMP (R00185, EC 2.7.1.20). Catalysed by adenosine kinase: TASI_1381.
- Xanthosine 5'-phosphate => Xanthosine. Xanthosine 5'-phosphate + H2O <=> Xanthosine + Orthophosphate (R02719, EC 3.1.3.5). Catalysed by 5'/3'-nucleotidase: TASI_0736.
- UTP => UMP. UTP + H2O <=> UMP + Diphosphate (R00662, EC 3.6.1.-). Catalysed by nucleoside triphosphate pyrophosphatase: TASI_0574.
- CTP => CMP. CTP + H2O <=> CMP + Diphosphate (R00515, EC 3.6.1.-). Catalysed by nucleoside triphosphate pyrophosphatase: TASI_0574.
- XTP => Xanthosine 5'-phosphate. XTP + H2O <=> Xanthosine 5'-phosphate + Diphosphate (R02720, EC 3.6.1.66). Catalysed by XTP/dITP diphosphohydrolase: TASI_1110.
- dIDP <=> dITP. ATP + dIDP <=> ADP + dITP (R03530, EC 2.7.4.6). Catalysed by nucleoside-diphosphate kinase: TASI_0756.
- dITP => 2'-Deoxyinosine 5'-phosphate. dITP + H2O <=> 2'-Deoxyinosine 5'-phosphate + Diphosphate (R03531, EC 3.6.1.66). Catalysed by XTP/dITP diphosphohydrolase: TASI_1110.
- 2'-Deoxyinosine 5'-phosphate => Deoxyinosine. 2'-Deoxyinosine 5'-phosphate + H2O <=> Deoxyinosine + Orthophosphate (R12958, EC 3.1.3.5). Catalysed by 5'/3'-nucleotidase: TASI_0736.
- IDP <=> ITP. ATP + IDP <=> ADP + ITP (R00722, EC 2.7.4.6). Catalysed by nucleoside-diphosphate kinase: TASI_0756.
- dAMP <=> dADP. ATP + dAMP <=> ADP + dADP (R01547, EC 2.7.4.3). Catalysed by adenylate kinase: TASI_0920.
- dAMP => Deoxyadenosine. dAMP + H2O <=> Deoxyadenosine + Orthophosphate (R02088, EC 3.1.3.5). Catalysed by 5'/3'-nucleotidase: TASI_0736.

Modules complete in this genome:
- Adenine ribonucleotide biosynthesis, IMP => ADP,ATP (M00049)
- Guanine ribonucleotide biosynthesis, IMP => GDP,GTP (M00050)
- Pyrimidine ribonucleotide biosynthesis, UMP => UDP/UTP,CDP/CTP (M00052)
- Deoxyribonucleotide biosynthesis, ADP/GDP/CDP/UDP => dATP/dGTP/dCTP/dUTP (M00053)
- Pyrimidine deoxyribonucleotide biosynthesis, UDP => dTTP (M00938)
